Lactobacillus delbrueckii subsp. jakobsenii ZN7a-9 = DSM 26046 (Tjmoutinho/Lactobacillus): Glycolysis / Gluconeogenesis
Organism: Lactobacillus delbrueckii subsp. jakobsenii
18 reactions and 24 genes.
The model file names no subsystems; reactions are grouped by the subsystem or pathway that their identifiers have in BiGG, VMH, KEGG or MetaCyc, so a group may be only a fragment of its pathway.

1. ATP:oxaloacetate carboxy-lyase (transphosphorylating;phosphoenolpyruvate-forming), EC 4.1.1.49
   ATP + Oxaloacetate -> ADP + CO2 + Phosphoenolpyruvate  (cytosol)
   Genes: 1217420_._5_._peg_._1464 or 1217420_._5_._peg_._1465

2. ITP:oxaloacetate carboxy-lyase (adding ITP; phosphoenolpyruvate-forming), EC 4.1.1.32
   Oxaloacetate + ITP <-> CO2 + Phosphoenolpyruvate + IDP  (cytosol)
   Genes: 1217420_._5_._peg_._735

3. ATP:pyruvate 2-O-phosphotransferase, EC 2.7.1.40
   ATP + Pyruvate <-> ADP + Phosphoenolpyruvate + H+  (cytosol)
   Genes: 1217420_._5_._peg_._1635

4. 2-phospho-D-glycerate hydro-lyase (phosphoenolpyruvate-forming), EC 4.2.1.11
   2-Phospho-D-glycerate <-> H2O + Phosphoenolpyruvate  (cytosol)
   Genes: 1217420_._5_._peg_._1065

5. Salicin 6-phosphate glucohydrolase, EC 3.2.1.86
   H2O + Salicin-6P -> beta-D-Glucose 6-phosphate + Saligenin  (cytosol)
   Genes: (1217420_._5_._peg_._544 or 1217420_._5_._peg_._582) or (1217420_._5_._peg_._544 or 1217420_._5_._peg_._582)

6. beta-D-Glucose 6-phosphate ketol-isomerase, EC 5.3.1.9
   beta-D-Glucose 6-phosphate <-> D-fructose-6-phosphate  (cytosol)
   Genes: 1217420_._5_._peg_._947

7. ATP:beta-D-glucose 6-phosphotransferase, EC 2.7.1.1, 2.7.1.2
   ATP + beta-D-Glucose <-> ADP + H+ + beta-D-Glucose 6-phosphate  (cytosol)
   Genes: 1217420_._5_._peg_._105

8. alpha-D-Glucose 6-phosphate ketol-isomerase, EC 5.1.3.15, 5.3.1.9
   D-glucose-6-phosphate <-> beta-D-Glucose 6-phosphate  (cytosol)
   Genes: 1217420_._5_._peg_._947

9. D-Glyceraldehyde-3-phosphate:NAD+ oxidoreductase(phosphorylating), EC 1.2.1.12, 1.2.1.59
   NAD + Phosphate + Glyceraldehyde3-phosphate <-> NADH + H+ + 1,3-Bisphospho-D-glycerate  (cytosol)
   Genes: 1217420_._5_._peg_._997

10. ATP:3-phospho-D-glycerate 1-phosphotransferase, EC 2.7.2.3
   ATP + 3-Phosphoglycerate <-> ADP + 1,3-Bisphospho-D-glycerate  (cytosol)
   Genes: 1217420_._5_._peg_._996

11. 3-phospho-D-glycerate 1,2-phosphomutase, EC 5.4.2.1, 5.4.2.4
   H+ + 1,3-Bisphospho-D-glycerate <-> DPG  (cytosol)
   Genes: 1217420_._5_._peg_._764 or 1217420_._5_._peg_._867

12. GTP:oxaloacetate carboxy-lyase (adding GTP;phosphoenolpyruvate-forming), EC 4.1.1.32
   Oxaloacetate + GTP -> CO2 + GDP + Phosphoenolpyruvate  (cytosol)
   Genes: 1217420_._5_._peg_._735

13. (S)-Lactate:NAD+ oxidoreductase, EC 1.1.1.27
   NAD + L-Lactate <-> NADH + Pyruvate + H+  (cytosol)
   Genes: (1217420_._5_._peg_._104 or 1217420_._5_._peg_._1122) or (1217420_._5_._peg_._104 or 1217420_._5_._peg_._1122)

14. D-glyceraldehyde-3-phosphate aldose-ketose-isomerase, EC 5.3.1.1
   Glyceraldehyde3-phosphate <-> Glycerone-phosphate  (cytosol)
   Genes: 1217420_._5_._peg_._995

15. Arbutin 6-phosphate glucohydrolase, EC 3.2.1.86
   H2O + Arbutin-6P -> Quinol + beta-D-Glucose 6-phosphate  (cytosol)
   Genes: (1217420_._5_._peg_._544 or 1217420_._5_._peg_._582) or (1217420_._5_._peg_._544 or 1217420_._5_._peg_._582)

16. 2-Phospho-D-glycerate 2,3-phosphomutase, EC 5.4.2.1, 5.4.2.11, 5.4.2.12
   2-Phospho-D-glycerate <-> 3-Phosphoglycerate  (cytosol)
   Genes: 1217420_._5_._peg_._1104 or 1217420_._5_._peg_._1392 or 1217420_._5_._peg_._1393 or 1217420_._5_._peg_._7

17. Ethanol:NAD+ oxidoreductase, EC 1.1.1.1, 1.1.1.71
   NAD + Ethanol <-> NADH + H+ + Acetaldehyde  (cytosol)
   Genes: (1217420_._5_._peg_._1167 or 1217420_._5_._peg_._1456 or 1217420_._5_._peg_._850) or (1217420_._5_._peg_._1167 or 1217420_._5_._peg_._1456 or 1217420_._5_._peg_._850)

18. alpha-D-Glucose 1-phosphate 1,6-phosphomutase, EC 5.4.2.2, 5.4.2.5
   Glucose-1-phosphate <-> D-glucose-6-phosphate  (cytosol)
   Genes: 1217420_._5_._peg_._44

Genes: 1217420_._5_._peg_._1464, 1217420_._5_._peg_._1465, 1217420_._5_._peg_._735, 1217420_._5_._peg_._1635, 1217420_._5_._peg_._544, 1217420_._5_._peg_._582, 1217420_._5_._peg_._997, 1217420_._5_._peg_._947, 1217420_._5_._peg_._104, 1217420_._5_._peg_._1122, 1217420_._5_._peg_._995, 1217420_._5_._peg_._105, 1217420_._5_._peg_._996, 1217420_._5_._peg_._1104, 1217420_._5_._peg_._1392, 1217420_._5_._peg_._1393, 1217420_._5_._peg_._7, 1217420_._5_._peg_._1167, 1217420_._5_._peg_._1456, 1217420_._5_._peg_._850, 1217420_._5_._peg_._1065, 1217420_._5_._peg_._764, 1217420_._5_._peg_._867, 1217420_._5_._peg_._44